Pathway: Metabolic pathways - Flaviflexus ciconiae (part 5 of 5)
KEGG pathway flh01100
Organism: Flaviflexus ciconiae (Prokaryotes > Bacteria > Actinomycetota > Flaviflexus)
Derived from the reference map by orthology, which does not show that the pathway is active here.

[Further reactions]
Undecaprenyl-diphospho-N-acetylmuramoyl-L-alanyl-D-glutamyl-meso-2,6-diaminopimeloyl-D-alanyl-D-alanine <=> Undecaprenyl-diphospho-N-acetylmuramoyl-(N-acetylglucosamine)-L-alanyl-D-glutamyl-meso-2,6-diaminopimeloyl-D-alanyl-D-alanine. Undecaprenyl-diphospho-N-acetylmuramoyl-L-alanyl-D-glutamyl-meso-2,6-diaminopimeloyl-D-alanyl-D-alanine + UDP-N-acetyl-alpha-D-glucosamine <=> Undecaprenyl-diphospho-N-acetylmuramoyl-(N-acetylglucosamine)-L-alanyl-D-glutamyl-meso-2,6-diaminopimeloyl-D-alanyl-D-alanine + UDP (R05032, EC 2.4.1.227). Catalysed by UDP-N-acetylglucosamine--N-acetylmuramyl-(pentapeptide) pyrophosphoryl-undecaprenol N-acetylglucosamine transferase: murG (EJ997_01600).
Sucrose <=> D-Glucose + D-Fructose. Sucrose + H2O <=> D-Fructose + D-Glucose (R00801, EC 3.2.1.20). Catalysed by alpha-glucosidase: EJ997_06890, EJ997_11855.
3-Dehydro-L-gulonate <=> 3-Dehydro-L-gulonate 6-phosphate. 3-Dehydro-L-gulonate + ATP <=> 3-Dehydro-L-gulonate 6-phosphate + ADP (R07127, EC 2.7.1.53). Catalysed by L-xylulokinase: EJ997_02745.
L-Xylulose <=> L-Xylulose 5-phosphate. ATP + L-Xylulose <=> ADP + L-Xylulose 5-phosphate (R01901, EC 2.7.1.53). Catalysed by L-xylulokinase: EJ997_02745.
O-Succinyl-L-homoserine <=> 2-Oxobutanoate. O-Succinyl-L-homoserine + H2O <=> 2-Oxobutanoate + Succinate + Ammonia (R00999, EC 2.5.1.48). Catalysed by cystathionine gamma-synthase: EJ997_05370.
O-Succinyl-L-homoserine <=> L-Homocysteine. O-Succinyl-L-homoserine + Hydrogen sulfide <=> L-Homocysteine + Succinate (R01288, EC 2.5.1.48). Catalysed by cystathionine gamma-synthase: EJ997_05370.
(Indol-3-yl)acetamide <=> Indole-3-acetate. (Indol-3-yl)acetamide + H2O <=> Indole-3-acetate + Ammonia (R03096, EC 3.5.1.4). Catalysed by amidase: EJ997_06555.
3-Indoleacetonitrile <=> Indole-3-acetate. 3-Indoleacetonitrile + 2 H2O <=> Indole-3-acetate + Ammonia (R03093, EC 3.5.5.1). Catalysed by nitrilase: EJ997_01990.
Formylanthranilate <=> Anthranilate. Formylanthranilate + H2O <=> Formate + Anthranilate (R00988, EC 3.5.1.9). Catalysed by arylformamidase: EJ997_07835.
3-Hydroxyanthranilate <=> Cinnavalininate. 2 3-Hydroxyanthranilate + 4 Oxygen <=> Cinnavalininate + 2 Superoxide + 2 Hydrogen peroxide + 2 H+ (R02670, EC 1.11.1.6). Catalysed by catalase: EJ997_12020.
Nicotinate D-ribonucleotide <=> Nicotinate. Nicotinate D-ribonucleotide + Diphosphate + ADP + Orthophosphate <=> Nicotinate + 5-Phospho-alpha-D-ribose 1-diphosphate + ATP + H2O + H+ (R01724, EC 6.3.4.21). Catalysed by nicotinate phosphoribosyltransferase: EJ997_05405.
Nicotinate <=> Nicotinamide. Nicotinamide + H2O <=> Nicotinate + Ammonia (R01268, EC 3.5.1.19). Catalysed by nicotinamidase/pyrazinamidase: EJ997_12135.
Nicotinate D-ribonucleotide <=> Deamino-NAD+. Deamino-NAD+ + H2O <=> AMP + Nicotinate D-ribonucleotide (R03004, EC 3.6.1.22). Catalysed by NAD+ diphosphatase: EJ997_06785.
Nicotinate D-ribonucleotide <=> Nicotinate D-ribonucleoside. Nicotinate D-ribonucleotide + H2O <=> Nicotinate D-ribonucleoside + Orthophosphate (R03346, EC 3.1.3.5). Catalysed by 5'-nucleotidase: EJ997_08040; 5'-nucleotidase: EJ997_08235.
Nicotinate D-ribonucleoside <=> Nicotinate. Nicotinate D-ribonucleoside + Orthophosphate <=> Nicotinate + alpha-D-Ribose 1-phosphate + H+ (R02295, EC 2.4.2.1). Catalysed by purine-nucleoside phosphorylase: EJ997_05625; purine-nucleoside phosphorylase: EJ997_04685.
NAD+ <=> NADP+. ATP + NAD+ <=> ADP + NADP+ (R00104, EC 2.7.1.23). Catalysed by NAD+ kinase: EJ997_04060.
dGDP <=> dGTP. dGTP + Pyruvate <=> dGDP + Phosphoenolpyruvate (R01858, EC 2.7.1.40). Catalysed by pyruvate kinase: pyk.
dGDP <=> dGMP. ATP + dGMP <=> ADP + dGDP (R02090, EC 2.7.4.8). Catalysed by guanylate kinase: EJ997_03350.
dCDP <=> dCMP. ATP + dCMP <=> ADP + dCDP (R01665, EC 2.7.4.25). Catalysed by CMP/dCMP kinase: cmk.
L-Alanine <=> Pyruvate. L-Alanine + NAD+ + H2O <=> Pyruvate + Ammonia + NADH + H+ (R00396, EC 1.4.1.1). Catalysed by alanine dehydrogenase: ald (EJ997_03575).
L-Alanine <=> D-Alanine (R00401, EC 5.1.1.1). Catalysed by alanine racemase: alr (EJ997_01025).
2,3-Dihydroxytoluene <=> 2-Hydroxy-6-keto-2,4-heptadienoate. 2,3-Dihydroxytoluene + Oxygen <=> 2-Hydroxy-6-keto-2,4-heptadienoate (R04089, EC 1.13.11.2). Catalysed by catechol 2,3-dioxygenase: EJ997_12030.
L-Citrulline <=> L-Arginine. L-Arginine + H2O <=> L-Citrulline + Ammonia (R00552, EC 3.5.3.6). Catalysed by arginine deiminase: EJ997_09980, EJ997_12175.
4-Guanidinobutanamide <=> 4-Guanidinobutanoate. 4-Guanidinobutanamide + H2O <=> 4-Guanidinobutanoate + Ammonia (R03180, EC 3.5.1.4). Catalysed by amidase: EJ997_06555.
4-Guanidinobutanoate <=> 4-Aminobutanoate. L-Arginine + 4-Aminobutanoate <=> L-Ornithine + 4-Guanidinobutanoate (R01989, EC 2.1.4.1). Catalysed by glycine amidinotransferase: EJ997_09995.
Indole <=> L-Tryptophan. L-Serine + Indole <=> L-Tryptophan + H2O (R00674, EC 4.2.1.20). Catalysed by tryptophan synthase alpha chain: EJ997_03980; tryptophan synthase beta chain: trpB.
Pyridoxal phosphate <=> Pyridoxamine phosphate. Pyridoxamine phosphate + H2O + Oxygen <=> Pyridoxal phosphate + Ammonia + Hydrogen peroxide (R00277, EC 1.4.3.5). Catalysed by pyridoxamine 5'-phosphate oxidase: pdxH.
Pyridoxamine phosphate <=> Pyridoxamine. ATP + Pyridoxamine <=> ADP + Pyridoxamine phosphate (R02493, EC 2.7.1.35). Catalysed by pyridoxine kinase: EJ997_09620.
2-Dehydro-3-deoxy-D-gluconate <=> (4S)-4,6-Dihydroxy-2,5-dioxohexanoate. 2-Dehydro-3-deoxy-D-gluconate + NAD+ <=> (4S)-4,6-Dihydroxy-2,5-dioxohexanoate + NADH + H+ (R01542, EC 1.1.1.127). Catalysed by 2-dehydro-3-deoxy-D-gluconate 5-dehydrogenase: EJ997_11800.
O-Phospho-L-serine <=> L-Cysteine. O-Phospho-L-serine + Hydrogen sulfide <=> L-Cysteine + Orthophosphate (R07274, EC 2.5.1.47). Catalysed by cysteine synthase: cysK.
Androstenedione <=> Androsta-1,4-diene-3,17-dione. Androstenedione + Acceptor <=> Androsta-1,4-diene-3,17-dione + Reduced acceptor (R09884, EC 1.3.99.4). Catalysed by 3-oxosteroid 1-dehydrogenase: EJ997_04545, EJ997_07985.
Thymine <=> Thymidine. Thymidine + Orthophosphate <=> Thymine + 2-Deoxy-D-ribose 1-phosphate (R01570, EC 2.4.2.4). Catalysed by thymidine phosphorylase: EJ997_05640.
Thymidine <=> dTMP. ATP + Thymidine <=> ADP + dTMP (R01567, EC 2.7.1.21). Catalysed by thymidine kinase: EJ997_02520, EJ997_03620.
dTTP <=> dTMP. dTTP + H2O <=> dTMP + Diphosphate (R11323, EC 3.6.1.-). Catalysed by nucleoside triphosphate pyrophosphatase: EJ997_00170.
Thymidine <=> dTMP. dTMP + H2O <=> Thymidine + Orthophosphate (R01569, EC 3.1.3.5). Catalysed by 5'-nucleotidase: EJ997_08040; 5'-nucleotidase: EJ997_08235.
Biotin <=> Biotinyl-5'-AMP. ATP + Biotin <=> Diphosphate + Biotinyl-5'-AMP (R01074, EC 6.3.4.15). Catalysed by BirA family transcriptional regulator, biotin operon repressor / biotin---[acetyl-CoA-carboxylase] ligase: EJ997_08730.
Biotinyl-5'-AMP <=> Holo-[carboxylase]. Biotinyl-5'-AMP + Apo-[carboxylase] <=> AMP + Holo-[carboxylase] (R05145, EC 6.3.4.15). Catalysed by BirA family transcriptional regulator, biotin operon repressor / biotin---[acetyl-CoA-carboxylase] ligase: EJ997_08730.
ADP-glucose <=> alpha-Maltose 1-phosphate. ADP-glucose + D-Glucose 1-phosphate <=> ADP + alpha-Maltose 1-phosphate (R11530, EC 2.4.1.342). Catalysed by alpha-maltose-1-phosphate synthase: glgA (EJ997_02625).
alpha-Maltose 1-phosphate <=> Amylose. alpha-Maltose 1-phosphate + Amylose(n) <=> Orthophosphate + Amylose(n+2) (R09994, EC 2.4.99.16). Catalysed by starch synthase (maltosyl-transferring): EJ997_06835.
Starch <=> Dextrin. Starch <=> Dextrin + Maltose (R02112, EC 3.2.1.1, 3.2.1.133). Catalysed by cyclomaltodextrinase / maltogenic alpha-amylase / neopullulanase: EJ997_09900; maltose alpha-D-glucosyltransferase / alpha-amylase: treS (EJ997_06840).
Cyclomaltodextrin <=> Maltodextrin. Cyclomaltodextrin + H2O <=> Maltodextrin (R03122, EC 3.2.1.54). Catalysed by cyclomaltodextrinase / maltogenic alpha-amylase / neopullulanase: EJ997_09900.
Maltodextrin <=> Maltose. Maltodextrin + H2O <=> Maltose (R11262, EC 3.2.1.1, 3.2.1.133). Catalysed by cyclomaltodextrinase / maltogenic alpha-amylase / neopullulanase: EJ997_09900; maltose alpha-D-glucosyltransferase / alpha-amylase: treS.
Maltose <=> D-Glucose. Maltose + H2O <=> 2 D-Glucose (R00028, EC 3.2.1.20). Catalysed by alpha-glucosidase: EJ997_06890, EJ997_11855.
Maltose <=> alpha,alpha-Trehalose (R01557, EC 5.4.99.16). Catalysed by maltose alpha-D-glucosyltransferase / alpha-amylase: treS.
Maltose <=> D-Glucose. Amylose + n D-Glucose <=> n Maltose (R05196, EC 2.4.1.25). Catalysed by 4-alpha-glucanotransferase: malQ.
Tetrahydrobiopterin <=> 7,8-Dihydrobiopterin. Tetrahydrobiopterin + NADP+ <=> 7,8-Dihydrobiopterin + NADPH + H+ (R11765, EC 1.5.1.3). Catalysed by dihydrofolate reductase: EJ997_06655.
L-Ornithine <=> L-Proline. L-Ornithine <=> L-Proline + Ammonia (R00671, EC 4.3.1.12). Catalysed by ornithine cyclodeaminase: EJ997_01405.
Galactosylceramide <=> GM4. Galactosylceramide + N-Acetylneuraminate <=> GM4 + H2O (R04018, EC 3.2.1.18). Catalysed by sialidase-1: EJ997_01385.
L-Ribulose 5-phosphate <=> L-Ribulose. ATP + L-Ribulose <=> ADP + L-Ribulose 5-phosphate (R02439, EC 2.7.1.16). Catalysed by L-ribulokinase: EJ997_07430, EJ997_07530.
Propanoate <=> Propanoyl-CoA. ATP + Propanoate + CoA <=> AMP + Diphosphate + Propanoyl-CoA (R00925, EC 6.2.1.1). Catalysed by acetyl-CoA synthetase: acs.
Propanoate <=> Propanoyl phosphate. ATP + Propanoate <=> ADP + Propanoyl phosphate (R01353, EC 2.7.2.1). Catalysed by acetate kinase: EJ997_05900.
D-Tagatose 6-phosphate <=> D-Tagatose 1,6-bisphosphate. D-Tagatose 6-phosphate + ATP <=> D-Tagatose 1,6-bisphosphate + ADP (R03236, EC 2.7.1.11). Catalysed by 6-phosphofructokinase 1: EJ997_05740.
D-Tagatose 6-phosphate <=> D-Tagatose 1,6-bisphosphate. CTP + D-Tagatose 6-phosphate <=> CDP + D-Tagatose 1,6-bisphosphate (R03237, EC 2.7.1.11). Catalysed by 6-phosphofructokinase 1: EJ997_05740.
D-Tagatose 6-phosphate <=> D-Tagatose 1,6-bisphosphate. UTP + D-Tagatose 6-phosphate <=> UDP + D-Tagatose 1,6-bisphosphate (R03238, EC 2.7.1.11). Catalysed by 6-phosphofructokinase 1: EJ997_05740.
D-Tagatose 6-phosphate <=> D-Tagatose 1,6-bisphosphate. ITP + D-Tagatose 6-phosphate <=> IDP + D-Tagatose 1,6-bisphosphate (R03239, EC 2.7.1.11). Catalysed by 6-phosphofructokinase 1: EJ997_05740.
myo-Inositol 4-phosphate <=> myo-Inositol. myo-Inositol 4-phosphate + H2O <=> myo-Inositol + Orthophosphate (R01186, EC 3.1.3.25). Catalysed by myo-inositol-1(or 4)-monophosphatase: EJ997_00300, EJ997_11710.
Glycerone <=> Glycerone phosphate. Phosphoenolpyruvate + Glycerone <=> Pyruvate + Glycerone phosphate (R01012, EC 2.7.1.121). Catalysed by phosphoenolpyruvate---glycerone phosphotransferase subunit DhaK: dhaK (EJ997_06105), EJ997_11760; phosphoenolpyruvate---glycerone phosphotransferase subunit DhaL: dhaL (EJ997_06100), dhaL (EJ997_11765); phosphoenolpyruvate---glycerone phosphotransferase subunit DhaM: EJ997_06095.
5-Hydroxy-N-formylkynurenine <=> 5-Hydroxykynurenine. 5-Hydroxy-N-formylkynurenine + H2O <=> 5-Hydroxykynurenine + Formate (R04911, EC 3.5.1.9). Catalysed by arylformamidase: EJ997_07835.
Creatinine <=> Creatine. Creatinine + H2O <=> Creatine (R01884, EC 3.5.2.10). Catalysed by creatinine amidohydrolase: EJ997_10005.
sn-Glycerol 3-phosphate <=> Glycerol. sn-Glycerol 3-phosphate + H2O <=> Glycerol + Orthophosphate (R00841, EC 3.1.3.21). Catalysed by glycerol-1-phosphatase: EJ997_04070.
sn-Glycerol 3-phosphate <=> Glycerone phosphate. sn-Glycerol 3-phosphate + NAD+ <=> Glycerone phosphate + NADH + H+ (R00842, EC 1.1.1.94). Catalysed by glycerol-3-phosphate dehydrogenase (NAD(P)+): EJ997_07475, EJ997_07515.
sn-Glycerol 3-phosphate <=> Glycerone phosphate. sn-Glycerol 3-phosphate + NADP+ <=> Glycerone phosphate + NADPH + H+ (R00844, EC 1.1.1.94). Catalysed by glycerol-3-phosphate dehydrogenase (NAD(P)+): EJ997_07475, EJ997_07515.
sn-Glycerol 3-phosphate <=> Glycerone phosphate. sn-Glycerol 3-phosphate + Oxygen <=> Glycerone phosphate + Hydrogen peroxide (R00846, EC 1.1.3.21). Catalysed by alpha-glycerophosphate oxidase: EJ997_12525.
sn-Glycerol 3-phosphate <=> Glycerol. ATP + Glycerol <=> ADP + sn-Glycerol 3-phosphate (R00847, EC 2.7.1.30). Catalysed by glycerol kinase: EJ997_00715.
sn-Glycerol 3-phosphate <=> Glycerone phosphate. sn-Glycerol 3-phosphate + FAD <=> Glycerone phosphate + FADH2 (R00848, EC 1.1.5.3). Catalysed by glycerol-3-phosphate dehydrogenase: EJ997_00720, glpA (EJ997_07595); glycerol-3-phosphate dehydrogenase subunit B: glpB (EJ997_07600); glycerol-3-phosphate dehydrogenase subunit C: EJ997_07605.
1,2-Diacyl-sn-glycerol <=> Phosphatidate. ATP + 1,2-Diacyl-sn-glycerol <=> ADP + Phosphatidate (R02240, EC 2.7.1.107). Catalysed by diacylglycerol kinase (ATP): EJ997_03455, EJ997_10420.
N-Acetyl-D-glucosamine 6-phosphate <=> D-Glucosamine 6-phosphate. N-Acetyl-D-glucosamine 6-phosphate + H2O <=> D-Glucosamine 6-phosphate + Acetate (R02059, EC 3.5.1.25). Catalysed by N-acetylglucosamine-6-phosphate deacetylase: EJ997_07090.
N-Acetyl-D-glucosamine 6-phosphate <=> N-Acetyl-D-mannosamine 6-phosphate (R02087, EC 5.1.3.9). Catalysed by N-acylglucosamine-6-phosphate 2-epimerase: EJ997_07100.
CDP-diacylglycerol <=> Phosphatidylglycerophosphate. CDP-diacylglycerol + sn-Glycerol 3-phosphate <=> CMP + Phosphatidylglycerophosphate (R01801, EC 2.7.8.5). Catalysed by CDP-diacylglycerol---glycerol-3-phosphate 3-phosphatidyltransferase: pgsA (EJ997_01425).
CDP-diacylglycerol + Phosphatidylglycerol <=> Cardiolipin. Phosphatidylglycerol + CDP-diacylglycerol <=> Cardiolipin + CMP (R02030, EC 2.7.8.41). Catalysed by cardiolipin synthase (CMP-forming): EJ997_02080.
Cardiolipin <=> Phosphatidylglycerol. 2 Phosphatidylglycerol <=> Cardiolipin + Glycerol (R07390, EC 2.7.8.-). Catalysed by cardiolipin synthase A/B: EJ997_06605.
D-Glucose 6-phosphate <=> D-Glucose. ATP + D-Glucose <=> ADP + D-Glucose 6-phosphate (R00299, EC 2.7.1.2). Catalysed by glucokinase: EJ997_07105, EJ997_08890.
D-Glucose 6-phosphate <=> D-Fructose 6-phosphate (R00771, EC 5.3.1.9). Catalysed by glucose-6-phosphate isomerase: EJ997_05730.
Cys-Gly <=> Glycine + L-Cysteine. Cys-Gly + H2O <=> L-Cysteine + Glycine (R00899, EC 3.4.11.1, 3.4.11.2). Catalysed by leucyl aminopeptidase: EJ997_02260; aminopeptidase N: pepN (EJ997_03570), pepN (EJ997_06340).
R-S-Cysteinylglycine <=> S-Substituted L-cysteine. R-S-Cysteinylglycine + H2O <=> S-Substituted L-cysteine + Glycine (R04951, EC 3.4.11.1, 3.4.11.2). Catalysed by leucyl aminopeptidase: EJ997_02260; aminopeptidase N: pepN.
4-Hydroxy-2-oxoglutarate <=> Glyoxylate. 4-Hydroxy-2-oxoglutarate <=> Pyruvate + Glyoxylate (R00470, EC 4.1.3.42). Catalysed by 2-dehydro-3-deoxyphosphogluconate aldolase / (4S)-4-hydroxy-2-oxoglutarate aldolase: eda.
L-Asparagine <=> L-Aspartate. L-Asparagine + H2O <=> L-Aspartate + Ammonia (R00485, EC 3.5.1.1). Catalysed by L-asparaginase: EJ997_12500.
Nitrile <=> Ammonia. Nitrile + 2 H2O <=> Carboxylate + Ammonia (R00540, EC 3.5.5.1). Catalysed by nitrilase: EJ997_01990.
ITP <=> IMP. ITP + H2O <=> IMP + Diphosphate (R00720, EC 3.6.1.66). Catalysed by XTP/dITP diphosphohydrolase: rdgB.
ITP <=> IDP. ATP + IDP <=> ADP + ITP (R00722, EC 2.7.4.6). Catalysed by nucleoside-diphosphate kinase: EJ997_06110.
D-Sorbitol <=> D-Fructose. D-Sorbitol + NAD+ <=> D-Fructose + NADH + H+ (R00875, EC 1.1.1.14). Catalysed by L-iditol 2-dehydrogenase: EJ997_07445, EJ997_07470, EJ997_07500, EJ997_07580, EJ997_11350, EJ997_11780, EJ997_11810.
Dolichyl phosphate D-mannose <=> GDP-mannose + Dolichyl phosphate. GDP-mannose + Dolichyl phosphate <=> GDP + Dolichyl phosphate D-mannose (R01009, EC 2.4.1.83). Catalysed by dolichol-phosphate mannosyltransferase: EJ997_03475.
D-Ribose <=> D-Ribose 5-phosphate. ATP + D-Ribose <=> ADP + D-Ribose 5-phosphate (R01051, EC 2.7.1.15). Catalysed by ribokinase: rbsK (EJ997_06055).
Deoxycytidine <=> dCMP. dCMP + H2O <=> Deoxycytidine + Orthophosphate (R01664, EC 3.1.3.5). Catalysed by 5'-nucleotidase: EJ997_08040; 5'-nucleotidase: EJ997_08235.
Pyridoxal <=> Pyridoxamine. Pyridoxamine + H2O + Oxygen <=> Pyridoxal + Ammonia + Hydrogen peroxide (R01710, EC 1.4.3.5). Catalysed by pyridoxamine 5'-phosphate oxidase: pdxH.
Pyridoxal <=> Pyridoxine. Pyridoxine + Oxygen <=> Pyridoxal + Hydrogen peroxide (R01711, EC 1.4.3.5). Catalysed by pyridoxamine 5'-phosphate oxidase: pdxH.
(R)-S-Lactoylglutathione <=> (R)-Lactate. (R)-S-Lactoylglutathione + H2O <=> Glutathione + (R)-Lactate (R01736, EC 3.1.2.6). Catalysed by hydroxyacylglutathione hydrolase: EJ997_03065.
O-Acetyl-L-homoserine <=> L-Homoserine. Acetyl-CoA + L-Homoserine <=> CoA + O-Acetyl-L-homoserine (R01776, EC 2.3.1.31). Catalysed by homoserine O-acetyltransferase/O-succinyltransferase: EJ997_07710.
O-Acetyl-L-homoserine <=> L-Homocysteine. O-Acetyl-L-homoserine + Thiosulfate + Thioredoxin + H+ <=> L-Homocysteine + Sulfite + Thioredoxin disulfide + Acetate (R02026). Catalysed by cystathionine gamma-synthase: EJ997_05370.
Nicotinamide-beta-riboside <=> Nicotinamide. Nicotinamide-beta-riboside + Orthophosphate <=> Nicotinamide + alpha-D-Ribose 1-phosphate (R02294, EC 2.4.2.1). Catalysed by purine-nucleoside phosphorylase: EJ997_05625; purine-nucleoside phosphorylase: EJ997_04685.
Nicotinamide-beta-riboside <=> Nicotinamide D-ribonucleotide. Nicotinamide D-ribonucleotide + H2O <=> Nicotinamide-beta-riboside + Orthophosphate (R02323, EC 3.1.3.5). Catalysed by 5'-nucleotidase: EJ997_08040; 5'-nucleotidase: EJ997_08235.
Nicotinamide D-ribonucleotide <=> NAD+. NAD+ + H2O <=> AMP + Nicotinamide D-ribonucleotide (R00103, EC 3.6.1.22). Catalysed by NAD+ diphosphatase: EJ997_06785.
Nicotinamide D-ribonucleotide <=> NAD+. ATP + Nicotinamide D-ribonucleotide <=> Diphosphate + NAD+ (R00137, EC 2.7.7.18). Catalysed by nicotinate-nucleotide adenylyltransferase: EJ997_04970.
Nicotinamide D-ribonucleotide <=> Nicotinate D-ribonucleotide. Nicotinamide D-ribonucleotide + H2O <=> Nicotinate D-ribonucleotide + Ammonia (R02322, EC 3.5.1.42). Catalysed by nicotinamide-nucleotide amidase: EJ997_01430.
Deoxycytidine <=> Deoxyuridine. Deoxycytidine + H2O <=> Deoxyuridine + Ammonia (R02485, EC 3.5.4.5). Catalysed by cytidine deaminase: EJ997_05645.
Deoxyuridine <=> dUMP. ATP + Deoxyuridine <=> ADP + dUMP (R02099, EC 2.7.1.21). Catalysed by thymidine kinase: EJ997_02520, EJ997_03620.
Deoxyuridine <=> dUMP. dUMP + H2O <=> Deoxyuridine + Orthophosphate (R02102, EC 3.1.3.5). Catalysed by 5'-nucleotidase: EJ997_08040; 5'-nucleotidase: EJ997_08235.
Deoxyuridine <=> Uracil. Deoxyuridine + Orthophosphate <=> Uracil + 2-Deoxy-D-ribose 1-phosphate (R02484, EC 2.4.2.4, 2.4.2.1). Catalysed by thymidine phosphorylase: EJ997_05640; purine-nucleoside phosphorylase: EJ997_05625; purine-nucleoside phosphorylase: EJ997_04685.
beta-D-Fructose 6-phosphate <=> alpha-D-Glucose 6-phosphate. alpha-D-Glucose 6-phosphate <=> beta-D-Fructose 6-phosphate (R02740, EC 5.3.1.9). Catalysed by glucose-6-phosphate isomerase: EJ997_05730.
2-Deoxy-D-ribose 5-phosphate <=> D-Glyceraldehyde 3-phosphate. 2-Deoxy-D-ribose 5-phosphate <=> D-Glyceraldehyde 3-phosphate + Acetaldehyde (R01066, EC 4.1.2.4). Catalysed by deoxyribose-phosphate aldolase: EJ997_07435.
2-Deoxy-D-ribose 5-phosphate <=> Deoxyribose. 2-Deoxy-D-ribose 5-phosphate + ADP <=> Deoxyribose + ATP (R02750, EC 2.7.1.15, 2.7.1.229). Catalysed by ribokinase: rbsK.
3-Oxoacyl-[acyl-carrier protein] <=> (3R)-3-Hydroxyacyl-[acyl-carrier protein]. (3R)-3-Hydroxyacyl-[acyl-carrier protein] + NADP+ <=> 3-Oxoacyl-[acyl-carrier protein] + NADPH + H+ (R02767, EC 1.1.1.100). Catalysed by 3-oxoacyl-[acyl-carrier protein] reductase: EJ997_02755, EJ997_09820.
UDP-N-acetylmuramoyl-L-alanine <=> UDP-N-acetylmuramoyl-L-alanyl-D-glutamate. ATP + UDP-N-acetylmuramoyl-L-alanine + D-Glutamate <=> ADP + Orthophosphate + UDP-N-acetylmuramoyl-L-alanyl-D-glutamate (R02783, EC 6.3.2.9). Catalysed by UDP-N-acetylmuramoylalanine--D-glutamate ligase: murD (EJ997_01590).
UDP-N-acetylmuramoyl-L-alanyl-gamma-D-glutamyl-L-lysine <=> UDPMurNAc(oyl-L-Ala-D-gamma-Glu-L-Lys-D-Ala-D-Ala). ATP + UDP-N-acetylmuramoyl-L-alanyl-gamma-D-glutamyl-L-lysine + D-Alanyl-D-alanine <=> ADP + Orthophosphate + UDPMurNAc(oyl-L-Ala-D-gamma-Glu-L-Lys-D-Ala-D-Ala) (R04573, EC 6.3.2.10). Catalysed by UDP-N-acetylmuramoyl-tripeptide--D-alanyl-D-alanine ligase: EJ997_01580.
UDPMurNAc(oyl-L-Ala-D-gamma-Glu-L-Lys-D-Ala-D-Ala) <=> MurAc(oyl-L-Ala-D-gamma-Glu-L-Lys-D-Ala-D-Ala)-diphospho-undecaprenol. UDPMurNAc(oyl-L-Ala-D-gamma-Glu-L-Lys-D-Ala-D-Ala) + di-trans,poly-cis-Undecaprenyl phosphate <=> UMP + MurAc(oyl-L-Ala-D-gamma-Glu-L-Lys-D-Ala-D-Ala)-diphospho-undecaprenol (R05629, EC 2.7.8.13). Catalysed by phospho-N-acetylmuramoyl-pentapeptide-transferase: EJ997_01585.
MurAc(oyl-L-Ala-D-gamma-Glu-L-Lys-D-Ala-D-Ala)-diphospho-undecaprenol <=> Undecaprenyl-diphospho-N-acetylmuramoyl-(N-acetylglucosamine)-L-alanyl-gamma-D-glutamyl-L-lysyl-D-alanyl-D-alanine. MurAc(oyl-L-Ala-D-gamma-Glu-L-Lys-D-Ala-D-Ala)-diphospho-undecaprenol + UDP-N-acetyl-alpha-D-glucosamine <=> Undecaprenyl-diphospho-N-acetylmuramoyl-(N-acetylglucosamine)-L-alanyl-gamma-D-glutamyl-L-lysyl-D-alanyl-D-alanine + UDP (R05662, EC 2.4.1.227). Catalysed by UDP-N-acetylglucosamine--N-acetylmuramyl-(pentapeptide) pyrophosphoryl-undecaprenol N-acetylglucosamine transferase: murG.
XTP <=> Xanthosine 5'-phosphate. XTP + H2O <=> Xanthosine 5'-phosphate + Diphosphate (R02720, EC 3.6.1.66). Catalysed by XTP/dITP diphosphohydrolase: rdgB.
Pantetheine <=> Pantetheine 4'-phosphate. ATP + Pantetheine <=> ADP + Pantetheine 4'-phosphate (R02971, EC 2.7.1.33). Catalysed by type I pantothenate kinase: EJ997_01010.
3-Mercaptolactate <=> Mercaptopyruvate. 3-Mercaptolactate + NAD+ <=> Mercaptopyruvate + NADH + H+ (R03104, EC 1.1.1.27). Catalysed by L-lactate dehydrogenase: EJ997_08775.
UDP-N-acetylmuramoyl-L-alanine <=> UDP-N-acetylmuramate. ATP + UDP-N-acetylmuramate + L-Alanine <=> ADP + Orthophosphate + UDP-N-acetylmuramoyl-L-alanine (R03193, EC 6.3.2.8). Catalysed by UDP-N-acetylmuramate--alanine ligase: EJ997_01605.
O-Acetyl-L-homoserine <=> L-Cystathionine. O-Acetyl-L-homoserine + L-Cysteine <=> L-Cystathionine + Acetate (R03217, EC 2.5.1.48). Catalysed by cystathionine gamma-synthase: EJ997_05370.
3-Hydroxyphenylacetate <=> 3,4-Dihydroxyphenylacetate. 3-Hydroxyphenylacetate + Oxygen + NADH + H+ <=> 3,4-Dihydroxyphenylacetate + NAD+ + H2O (R03299, EC 1.14.14.9). Catalysed by 4-hydroxyphenylacetate 3-monooxygenase: hpaB.
2-Carboxy-2,5-dihydro-5-oxofuran-2-acetate <=> 2-Oxo-2,3-dihydrofuran-5-acetate. 2-Carboxy-2,5-dihydro-5-oxofuran-2-acetate <=> 2-Oxo-2,3-dihydrofuran-5-acetate + CO2 (R03470, EC 4.1.1.44). Catalysed by 4-carboxymuconolactone decarboxylase: EJ997_12575.
2',3'-Cyclic AMP <=> 3'-AMP. 2',3'-Cyclic AMP + H2O <=> 3'-AMP (R03537, EC 3.1.4.16). Catalysed by 2',3'-cyclic-nucleotide 2'-phosphodiesterase / 3'-nucleotidase: EJ997_05925.
3'-AMP <=> Adenosine. 3'-AMP + H2O <=> Adenosine + Orthophosphate (R01562, EC 3.1.3.6). Catalysed by 2',3'-cyclic-nucleotide 2'-phosphodiesterase / 3'-nucleotidase: EJ997_05925.
2',3'-Cyclic UMP <=> 3'-UMP. 2',3'-Cyclic UMP + H2O <=> 3'-UMP (R03538, EC 3.1.4.16). Catalysed by 2',3'-cyclic-nucleotide 2'-phosphodiesterase / 3'-nucleotidase: EJ997_05925.
3'-UMP <=> Uridine. 3'-UMP + H2O <=> Uridine + Orthophosphate (R01877, EC 3.1.3.6). Catalysed by 2',3'-cyclic-nucleotide 2'-phosphodiesterase / 3'-nucleotidase: EJ997_05925.
Carbamate <=> Carbamoyl phosphate. ATP + Carbamate <=> ADP + Carbamoyl phosphate (R01395, EC 2.7.2.2, 6.3.5.5). Catalysed by carbamate kinase: arcC; carbamoyl-phosphate synthase large subunit: EJ997_03335; carbamoyl-phosphate synthase small subunit: EJ997_03330.
D-Allose 6-phosphate <=> D-Allulose 6-phosphate (R09030, EC 5.3.1.6). Catalysed by ribose 5-phosphate isomerase B: EJ997_07780, EJ997_12640.
Phylloquinone <=> Phylloquinol. Phylloquinone + NADH + H+ <=> Phylloquinol + NAD+ (R03816, EC 1.6.5.2). Catalysed by NAD(P)H dehydrogenase (quinone): EJ997_12590.
Glutaminyl-tRNA <=> L-Glutamyl-tRNA(Gln). Glutaminyl-tRNA + L-Glutamate + Orthophosphate + ADP <=> L-Glutamyl-tRNA(Gln) + L-Glutamine + ATP + H2O (R03905, EC 6.3.5.7). Catalysed by aspartyl-tRNA(Asn)/glutamyl-tRNA(Gln) amidotransferase subunit A: gatA (EJ997_06595); aspartyl-tRNA(Asn)/glutamyl-tRNA(Gln) amidotransferase subunit B: gatB (EJ997_06590); aspartyl-tRNA(Asn)/glutamyl-tRNA(Gln) amidotransferase subunit C: gatC (EJ997_06600).
2',3'-Cyclic CMP <=> 3'-CMP. 2',3'-Cyclic CMP + H2O <=> 3'-CMP (R03929, EC 3.1.4.16). Catalysed by 2',3'-cyclic-nucleotide 2'-phosphodiesterase / 3'-nucleotidase: EJ997_05925.
3'-CMP <=> Cytidine. 3'-CMP + H2O <=> Cytidine + Orthophosphate (R02370, EC 3.1.3.6). Catalysed by 2',3'-cyclic-nucleotide 2'-phosphodiesterase / 3'-nucleotidase: EJ997_05925.
GM3 <=> Lactosylceramide. Lactosylceramide + N-Acetylneuraminate <=> GM3 + H2O (R03491, EC 3.2.1.18). Catalysed by sialidase-1: EJ997_01385.
Phenylpropanoate <=> cis-3-(Carboxy-ethyl)-3,5-cyclo-hexadiene-1,2-diol. Phenylpropanoate + Oxygen + NADH + H+ <=> cis-3-(Carboxy-ethyl)-3,5-cyclo-hexadiene-1,2-diol + NAD+ (R06782, EC 1.14.12.19). Catalysed by 3-phenylpropionate/trans-cinnamate dioxygenase ferredoxin reductase component: EJ997_05775; 3-phenylpropionate/trans-cinnamate dioxygenase ferredoxin component: EJ997_02860.
L-Selenocysteine <=> L-Selenocystathionine. O-Phosphorylhomoserine + L-Selenocysteine <=> L-Selenocystathionine + Orthophosphate (R04944, EC 2.5.1.48). Catalysed by cystathionine gamma-synthase: EJ997_05370.
L-Selenocystathionine <=> Selenohomocysteine. L-Selenocystathionine + H2O <=> Selenohomocysteine + Ammonia + Pyruvate (R04941, EC 4.4.1.13). Catalysed by cysteine-S-conjugate beta-lyase: EJ997_05290.
Selenohomocysteine <=> L-Selenomethionine. Selenohomocysteine + 5-Methyltetrahydropteroyltri-L-glutamate <=> L-Selenomethionine + Tetrahydropteroyltri-L-glutamate (R09365, EC 2.1.1.14). Catalysed by 5-methyltetrahydropteroyltriglutamate--homocysteine methyltransferase: EJ997_04680, EJ997_08300, EJ997_12490, EJ997_12600.
L-Selenomethionine <=> Selenomethionyl-tRNA(Met). ATP + L-Selenomethionine + tRNA(Met) <=> AMP + Diphosphate + Selenomethionyl-tRNA(Met) (R04773, EC 6.1.1.10). Catalysed by methionyl-tRNA synthetase: EJ997_12140.
L-Selenocysteine <=> L-Selenocystathionine. O-Succinyl-L-homoserine + L-Selenocysteine <=> L-Selenocystathionine + Succinate (R04946, EC 2.5.1.48). Catalysed by cystathionine gamma-synthase: EJ997_05370.
2',3'-Cyclic GMP <=> Guanosine 3'-phosphate. 2',3'-Cyclic GMP + H2O <=> Guanosine 3'-phosphate (R05135, EC 3.1.4.16). Catalysed by 2',3'-cyclic-nucleotide 2'-phosphodiesterase / 3'-nucleotidase: EJ997_05925.
Guanosine 3'-phosphate <=> Guanosine. Guanosine 3'-phosphate + H2O <=> Guanosine + Orthophosphate (R02148, EC 3.1.3.6). Catalysed by 2',3'-cyclic-nucleotide 2'-phosphodiesterase / 3'-nucleotidase: EJ997_05925.
4-Chlorocatechol <=> 5-Chloro-2-hydroxymuconic semialdehyde. 4-Chlorocatechol + Oxygen <=> 5-Chloro-2-hydroxymuconic semialdehyde (R05406, EC 1.13.11.2). Catalysed by catechol 2,3-dioxygenase: EJ997_12030.
1D-chiro-Inositol <=> 1-Keto-D-chiro-inositol. 1D-chiro-Inositol + NAD+ <=> 1-Keto-D-chiro-inositol + NADH + H+ (R09951, EC 1.1.1.369). Catalysed by myo-inositol 2-dehydrogenase / D-chiro-inositol 1-dehydrogenase: EJ997_04300, iolG, EJ997_11845.
Propan-2-ol <=> Acetone. Propan-2-ol + NAD+ <=> Acetone + NADH + H+ (R10703, EC 1.1.1.-). Catalysed by NAD+-dependent secondary alcohol dehydrogenase Adh1: EJ997_11755.
(S)-2-Aminobutanoate <=> 2-Oxobutanoate. (S)-2-Aminobutanoate + 2-Oxoglutarate <=> 2-Oxobutanoate + L-Glutamate (R10991, EC 2.6.1.42). Catalysed by branched-chain amino acid aminotransferase: EJ997_06485.

[Other genes on the map]
atpB (EJ997_06970): ATP synthase F0 subunit A [K02108]
EJ997_06960: F0F1 ATP synthase subunit B [K02109]
atpE (EJ997_06965): ATP synthase F0 subunit C [K02110]
EJ997_06950: F0F1 ATP synthase subunit alpha [K02111; EC 7.1.2.2, 7.2.2.1]
EJ997_06955: F0F1 ATP synthase subunit delta [K02113]
EJ997_06935: F0F1 ATP synthase subunit epsilon [K02114]
EJ997_06945: F0F1 ATP synthase subunit gamma [K02115]
ctaD (EJ997_02310): cytochrome c oxidase subunit I [K02274; EC 7.1.1.9]
coxB (EJ997_02305): cytochrome c oxidase subunit II [K02275; EC 7.1.1.9]
EJ997_02380: heme-copper oxidase subunit III [K02276; EC 7.1.1.9]
EJ997_07095: glucosamine-6-phosphate deaminase [K02564; EC 3.5.99.6]
EJ997_01570: penicillin-binding protein 2 [K03587; EC 3.4.16.4]
EJ997_04705: NAD(P)/FAD-dependent oxidoreductase [K03885; EC 1.6.5.9]
EJ997_02375: c-type cytochrome [K03889; EC 7.1.1.8]
EJ997_02370: ubiquinol-cytochrome C reductase [K03890; EC 7.1.1.8]
EJ997_02365: ubiquinol-cytochrome c reductase cytochrome b subunit [K03891; EC 7.1.1.8]
EJ997_09725: penicillin-binding protein [K05364]
dacB (EJ997_07685): D-alanyl-D-alanine carboxypeptidase/D-alanyl-D-alanine-endopeptidase [K07259; EC 3.4.16.4, 3.4.21.-]
EJ997_02315: cytochrome c oxidase subunit 4 [K27109; EC 7.1.1.9]

[Modules complete in this genome]
Lysine biosynthesis, DAP dehydrogenase pathway, aspartate => lysine (M00526)
Valine/isoleucine biosynthesis, pyruvate => valine / 2-oxobutanoate => isoleucine (M00019)
Serine biosynthesis, glycerate-3P => serine (M00020)
Cysteine biosynthesis, serine => cysteine (M00021)
Histidine biosynthesis, PRPP => histidine (M00026)
Ornithine biosynthesis, glutamate => ornithine (M00028)
De novo purine biosynthesis, PRPP + glutamine => IMP (M00048)
Adenine ribonucleotide biosynthesis, IMP => ADP,ATP (M00049)
Guanine ribonucleotide biosynthesis, IMP => GDP,GTP (M00050)
Deoxyribonucleotide biosynthesis, ADP/GDP/CDP/UDP => dATP/dGTP/dCTP/dUTP (M00053)
beta-Oxidation, acyl-CoA synthesis (M00086)
C1-unit interconversion, prokaryotes (M00140)
NADH:quinone oxidoreductase, prokaryotes (M00144)
Citrate cycle, first carbon oxidation, oxaloacetate => 2-oxoglutarate (M00010)
PRPP biosynthesis, ribose-5P => PRPP (M00005)
Pantothenate biosynthesis, valine/L-aspartate => pantothenate (M00119)
Pentose phosphate pathway, non-oxidative phase, fructose-6P => ribose-5P (M00007)
Proline biosynthesis, glutamate => proline (M00015)
Methionine biosynthesis, aspartate => homoserine => methionine (M00017)
Threonine biosynthesis, aspartate => homoserine => threonine (M00018)
Coenzyme A biosynthesis, pantothenate => CoA (M00120)
Cytochrome bc1 complex respiratory unit (M00151)
Cytochrome c oxidase, prokaryotes (M00155)
Betaine biosynthesis, choline => betaine (M00555)
Glycine cleavage system (M00621)
Phosphate acetyltransferase-acetate kinase pathway, acetyl-CoA => acetate (M00579)
Leucine biosynthesis, 2-oxoisovalerate => 2-oxoisocaproate (M00432)
Fatty acid biosynthesis, elongation (M00083)
Pyruvate oxidation, pyruvate => acetyl-CoA (M00307)
Arginine biosynthesis, ornithine => arginine (M00844)
dTDP-L-Rha biosynthesis, Glc-1P => dTDP-L-Rha (M00793)
UDP-L-FucNAc biosynthesis, UDP-GlcNAc => UDP-L-FucNAc (M00923)
UDP-ManNAcA biosynthesis, UDP-GlcNAc => UDP-ManNAcA (M01014)
GDP-Man biosynthesis, Fru-6P => GDP-Man (M01000)

[Related pathways]
Glycolysis / Gluconeogenesis; Citrate cycle (TCA cycle); Pentose phosphate pathway; Pentose and glucuronate interconversions; Fructose and mannose metabolism; Galactose metabolism; Ascorbate and aldarate metabolism; Fatty acid biosynthesis; Fatty acid degradation; Ubiquinone and other terpenoid-quinone biosynthesis; Oxidative phosphorylation; Arginine biosynthesis; Purine metabolism; Pyrimidine metabolism; Alanine, aspartate and glutamate metabolism; Glycine, serine and threonine metabolism; Monobactam biosynthesis; Cysteine and methionine metabolism; Valine, leucine and isoleucine degradation; Valine, leucine and isoleucine biosynthesis; Lysine biosynthesis; Lysine degradation; Penicillin and cephalosporin biosynthesis; Arginine and proline metabolism; Carbapenem biosynthesis; Histidine metabolism; Tyrosine metabolism; Phenylalanine metabolism; Benzoate degradation; Tryptophan metabolism; Phenylalanine, tyrosine and tryptophan biosynthesis; Novobiocin biosynthesis; beta-Alanine metabolism; Taurine and hypotaurine metabolism; Selenocompound metabolism; Cyanoamino acid metabolism; D-Amino acid metabolism; Glutathione metabolism; Starch and sucrose metabolism; Other glycan degradation; Other types of O-glycan biosynthesis; Mannose type O-glycan biosynthesis; Amino sugar and nucleotide sugar metabolism; Streptomycin biosynthesis; Polyketide sugar unit biosynthesis; Acarbose and validamycin biosynthesis; O-Antigen nucleotide sugar biosynthesis; O-Antigen repeat unit biosynthesis; Exopolysaccharide biosynthesis; Peptidoglycan biosynthesis; Teichoic acid biosynthesis; Glycerolipid metabolism; Inositol phosphate metabolism; Glycerophospholipid metabolism; alpha-Linolenic acid metabolism; Sphingolipid metabolism; Pyruvate metabolism; Xylene degradation; Aminobenzoate degradation; Glyoxylate and dicarboxylate metabolism; Propanoate metabolism; Styrene degradation; Butanoate metabolism; C5-Branched dibasic acid metabolism; One carbon pool by folate; Methane metabolism; Carbon fixation by Calvin cycle; Other carbon fixation pathways; Thiamine metabolism; Riboflavin metabolism; Vitamin B6 metabolism; Nicotinate and nicotinamide metabolism; Pantothenate and CoA biosynthesis; Biotin metabolism; Lipoic acid metabolism; Folate biosynthesis; Porphyrin metabolism; Terpenoid backbone biosynthesis; Nitrogen metabolism; Sulfur metabolism; Biosynthesis of unsaturated fatty acids
